One subsystem of Lactobacillus plantarum strain NI326 (Tjmoutinho/Lactobacillus), a genome-scale metabolic model of Lactiplantibacillus plantarum: 8 reactions and 3 genes.
The model file names no subsystems; reactions are grouped by the subsystem or pathway that their identifiers have in BiGG, VMH, KEGG or MetaCyc, so a group may be only a fragment of its pathway.

1. 2-amino-4-hydroxy-6-hydroxymethyl-7,8-dihydropteridine-diphosphate:4-aminobenzoate 2-amino-4-hydroxydihydropteridine-6-methenyltransferase, EC 2.5.1.15
   ABEE + 2-Amino-4-hydroxy-6-hydroxymethyl-7-8-dihydropteridinediphosphate => PPi + H+ + Dihydropteroate  (cytosol)
   Genes: 1590_._593_._peg_._1754

2. 2-amino-4-hydroxy-6-hydroxymethyl-7,8-dihydropteridine:4-aminobenzoate 2-amino-4-hydroxydihydropteridine-6-methenyltransferase, EC 2.5.1.15
   ABEE + 6-hydroxymethyl dihydropterin <=> H2O + Dihydropteroate  (cytosol)
   Genes: 1590_._593_._peg_._1754

3. 7,8-dihydropteroate:L-glutamate ligase (ADP-forming), EC 6.3.2.12, 6.3.2.17
   ATP + L-Glutamate + Dihydropteroate => ADP + Phosphate + H+ + Dihydrofolate  (cytosol)
   Genes: 1590_._593_._peg_._2000 and 1590_._593_._peg_._2000

4. GTP 8,9-hydrolase, EC 3.5.4.16
   H2O + GTP => Formamidopyrimidine nucleoside triphosphate  (cytosol)
   Genes: 1590_._593_._peg_._2736

5. formamidopyrimidine nucleoside triphosphate amidohydrolase, EC 3.5.4.16
   H2O + Formamidopyrimidine nucleoside triphosphate <=> Formate + H+ + 2,5-Diaminopyrimidine nucleoside triphosphate  (cytosol)
   Genes: 1590_._593_._peg_._2736

6. 2,5-Diaminopyrimidine nucleoside triphosphate mutase, EC 3.5.4.16
   2,5-Diaminopyrimidine nucleoside triphosphate <=> 2,5-Diamino-6-(5'-triphosphoryl-3',4'-trihydroxy-2'-oxopentyl)- amino-4-oxopyrimidine  (cytosol)
   Genes: 1590_._593_._peg_._2736

7. 2-Amino-4-hydroxy-6-(erythro-1,2,3-trihydroxypropyl) dihydropteridine triphosphate hydrolase, EC 3.5.4.16
   2,5-Diamino-6-(5'-triphosphoryl-3',4'-trihydroxy-2'-oxopentyl)- amino-4-oxopyrimidine => H2O + 7,8-Dihydroneopterin 3'-triphosphate  (cytosol)
   Genes: 1590_._593_._peg_._2736

8. Tetrahydrofolate:L-glutamate gamma-ligase (ADP-forming), EC 6.3.2.17
   ATP + L-Glutamate + Tetrahydrofolate => ADP + Phosphate + H+ + THF-L-glutamate  (cytosol)
   Genes: 1590_._593_._peg_._2000 and 1590_._593_._peg_._2000

Subsystem: Folate biosynthesis